Vitamin B12 metabolism in Bacillus cereus VD131
Subsystem of AGORA2 Bacillus cereus VD131, a genome-scale metabolic model of Bacillus cereus VD131, version 2.01. It holds 12 reactions and 10 genes.

1. Cobinamide adenyltransferase, EC 2.5.1.17
   ATP + Cobinamide + H+ <=> Adenosyl cobinamide + triphosphate(5-)  (cytosol)

2. Adenosyl cobinamide kinase, EC 2.7.1.156
   Adenosyl cobinamide + ATP => Adenosyl cobinamide phosphate + ADP + H+  (cytosol)

3. Adenosyl cobinamide phosphate guanyltransferase, EC 2.7.1.156
   Adenosyl cobinamide phosphate + GTP + H+ => Adenosine-GDP-cobinamide + Diphosphate  (cytosol)

4. Adenosylcobalamin 5-phosphate synthase, EC 3.1.3.73
   Adenosine-GDP-cobinamide + N1-(alpha-D-ribosyl)-5,6-dimethylbenzimidazole => Adenosylcobalamin + GMP + H+  (cytosol)

5. precorrin-5 C1-methyltransferase, EC 2.1.1.-
   S-Adenosyl-L-methionine + cobalt-precorrin 5 + H2O => Acetaldehyde + S-Adenosyl-L-homocysteine + cobalt-precorrin 6 + H+  (cytosol)
   Genes: IIS_RS11960 or WP_016108015.1

6. S adenosyl L methionine precorrin 1 C methyltransferase
   S-Adenosyl-L-methionine + Precorrin 1 <=> S-Adenosyl-L-homocysteine + dihydrosirohydrochlorin  (cytosol)
   Genes: IIS_RS13085 or IIS_RS16355

7. S adenosyl L methionine uroporphyrinogen III C methyltransferase
   S-Adenosyl-L-methionine + Uroporphyrinogen III <=> S-Adenosyl-L-homocysteine + H+ + Precorrin 1  (cytosol)
   Genes: IIS_RS13085 or IIS_RS16355

8. sirohydrochlorin dehydrogenase (NAD), EC 1.3.1.76, 2.1.1.107
   dihydrosirohydrochlorin + NAD+ => H+ + NADH + sirohydrochlorin  (cytosol)
   Genes: 1053232.3.1622_2.peg or 1053232.3.1624_1.peg or 1053232.3.2289_1.peg or 1053232.3.2291_2.peg

9. sirohydrochlorin ferrochelatase, EC 2.1.1.107, 1.3.1.76, 4.99.1.4
   Fe2+ + sirohydrochlorin => 3 H+ + Siroheme  (cytosol)

10. Oxygen Independent coproporphyrinogen-III oxidase, EC 1.3.99.22
   2 S-Adenosyl-L-methionine + Coproporphyrinogen III => 2 CO2 + 2 5-Deoxyadenosine + 2 L-methionine + Protoporphyrinogen IX  (cytosol)
   Genes: IIS_RS10525

11. cob(I)yrinic acid a,c-diamide adenosyltransferase, EC 2.5.1.17
   ATP + Cob(I)yrinate a,c diamide + H+ => Adenosyl cobyrinate diamide + triphosphate(5-)  (cytosol)
   Genes: 1053232.3.1677_30.peg

12. alpha-ribazole 5-phosphate phosphatase, EC 3.1.3.-
   N1-(5-Phospho-alpha-D-ribosyl)-5,6-dimethylbenzimidazole + H2O => phosphate + N1-(alpha-D-ribosyl)-5,6-dimethylbenzimidazole  (cytosol)

Genes: IIS_RS11960, WP_016108015.1, IIS_RS10525, 1053232.3.1677_30.peg, IIS_RS13085, IIS_RS16355, 1053232.3.1622_2.peg, 1053232.3.1624_1.peg, 1053232.3.2289_1.peg, 1053232.3.2291_2.peg